KBase model GCF_001483385.1: Fatty acid biosynthesis
Organism: Tenacibaculum dicentrarchi
29 reactions and 12 genes.
The model file names no subsystems; reactions are grouped by the subsystem or pathway that their identifiers have in BiGG, VMH, KEGG or MetaCyc, so a group may be only a fragment of its pathway.

- ATP + H2CO3 + Holo-[carboxylase] <=> ADP + Phosphate + H+ + Carboxybiotin-carboxyl-carrier protein in the cytosol. biotin-carboxyl-carrier-protein:carbon-dioxide ligase (ADP-forming) (EC 6.3.4.14), encoded by AUW17_RS10910 and AUW17_RS10905.
- NADH + 2 H+ + (2E)-Dodecenoyl-[acp] => NAD + Dodecanoyl-ACP in the cytosol. Dodecanoyl-[acyl-carrier protein]:malonyl-CoA C-acyltransferase(decarboxylating, oxoacyl- and enoyl-reducing) (EC 1.3.1.9, 2.3.1.86), encoded by AUW17_RS07550.
- Dodecanoyl-ACP + Malonyl-acyl-carrierprotein- => CO2 + 3-oxotetradecanoyl-acp + ACP in the cytosol. dodecanoyl-[acyl-carrier-protein]:malonyl-[acyl-carrier-protein] C-acyltransferase (decarboxylating) (EC 2.3.1.179, 2.3.1.180, 2.3.1.41), encoded by AUW17_RS08790 and AUW17_RS10900 and AUW17_RS11290 and AUW17_RS01265 and AUW17_RS02455.
- NADP + HMA <=> NADPH + 3-oxotetradecanoyl-acp in the cytosol. (3R)-3-Hydroxytetradecanoyl-[acyl-carrier-protein]:NADP+ oxidoreductase (EC 1.1.1.100, 2.3.1.85, 2.3.1.86), encoded by AUW17_RS06010 and AUW17_RS04210.
- CoA + H+ + hexadecanoyl-acp <=> Palmitoyl-CoA + ACP in the cytosol. [Acyl-carrier-protein] acetyltransferase, encoded by AUW17_RS11120.
- H+ + Malonyl-CoA + ACP <=> CoA + Malonyl-acyl-carrierprotein- in the cytosol. Malonyl-CoA:[acyl-carrier-protein] S-malonyltransferase (EC 2.3.1.39, 2.3.1.85, 2.3.1.86), encoded by AUW17_RS11120.
- Butyryl-ACP + Malonyl-acyl-carrierprotein- => CO2 + 3-Oxohexanoyl-[acp] + ACP in the cytosol. butyryl-[acyl-carrier protein]:malonyl-[acyl-carrier-protein] C-acyltransferase (decarboxylating) (EC 2.3.1.179, 2.3.1.180, 2.3.1.41), encoded by AUW17_RS08790 and AUW17_RS10900 and AUW17_RS11290 and AUW17_RS01265 and AUW17_RS02455.
- NADP + D-3-Hydroxyhexanoyl-[acp] <=> NADPH + 3-Oxohexanoyl-[acp] in the cytosol. (3R)-3-Hydroxyhexanoyl-[acyl-carrier-protein]:NADP+ oxidoreductase (EC 1.1.1.100, 2.3.1.85, 2.3.1.86), encoded by AUW17_RS06010 and AUW17_RS04210.
- Acetyl-CoA + ACP <=> CoA + Acetyl-ACP in the cytosol. acetyl-CoA:[acyl-carrier-protein] S-acetyltransferase (EC 2.3.1.179, 2.3.1.180, 2.3.1.38), encoded by AUW17_RS08790 and AUW17_RS10900 and AUW17_RS11290 and AUW17_RS01265 and AUW17_RS02455.
- Malonyl-acyl-carrierprotein- + Acetyl-ACP => CO2 + Acetoacetyl-ACP + ACP in the cytosol. Acyl-[acyl-carrier-protein]:malonyl-[acyl-carrier-protein] C-acyltransferase (decarboxylating) (EC 2.3.1.179, 2.3.1.180, 2.3.1.41), encoded by AUW17_RS08790 and AUW17_RS10900 and AUW17_RS11290 and AUW17_RS01265 and AUW17_RS02455.
- NADP + (R)-3-Hydroxybutanoyl-[acyl-carrier protein] <=> NADPH + Acetoacetyl-ACP in the cytosol. (3R)-3-Hydroxybutanoyl-[acyl-carrier protein]:NADP+ oxidoreductase (EC 1.1.1.100, 2.3.1.85, 2.3.1.86), encoded by AUW17_RS06010 and AUW17_RS04210.
- H2O + 2 NADP + CO2 + Myristoyl-ACP + ACP => 2 NADPH + 2 H+ + Dodecanoyl-ACP + Malonyl-acyl-carrierprotein- in the cytosol. fatty-acyl-ACP synthase (n-C14:0ACP), mitochondrial, no gene assigned.
- H+ + Hexanoyl-ACP + Malonyl-acyl-carrierprotein- => CO2 + 3-oxooctanoyl-acp + ACP in the cytosol. hexanoyl-[acyl-carrier protein]:malonyl-[acyl-carrier-protein] C-acyltransferase (decarboxylating) (EC 2.3.1.179, 2.3.1.180, 2.3.1.41), encoded by AUW17_RS08790 and AUW17_RS10900 and AUW17_RS11290 and AUW17_RS01265 and AUW17_RS02455.
- NADP + (R)-3-Hydroxyoctanoyl-[acyl-carrier protein] <=> NADPH + H+ + 3-oxooctanoyl-acp in the cytosol. (3R)-3-Hydroxyoctanoyl-[acyl-carrier-protein]:NADP+ oxidoreductase (EC 1.1.1.100, 2.3.1.85, 2.3.1.86), encoded by AUW17_RS06010 and AUW17_RS04210.
- Decanoyl-ACP + Malonyl-acyl-carrierprotein- => CO2 + 3-oxododecanoyl-acp + ACP in the cytosol. Decanoyl-[acyl-carrier protein]:malonyl-[acyl-carrier-protein] C-acyltransferase (decarboxylating) (EC 2.3.1.179, 2.3.1.180, 2.3.1.41), encoded by AUW17_RS08790 and AUW17_RS10900 and AUW17_RS11290 and AUW17_RS01265 and AUW17_RS02455.
- NADP + D-3-Hydroxydodecanoyl-[acp] <=> NADPH + 3-oxododecanoyl-acp in the cytosol. (3R)-3-Hydroxydodecanoyl-[acyl-carrier-protein]:NADP+ oxidoreductase (EC 1.1.1.100, 2.3.1.85, 2.3.1.86), encoded by AUW17_RS06010 and AUW17_RS04210.
- Myristoyl-ACP + Malonyl-acyl-carrierprotein- => CO2 + 3-oxohexadecanoyl-acp + ACP in the cytosol. Tetradecanoyl-[acyl-carrier protein]:malonyl-[acyl-carrier-protein] C-acyltransferase (decarboxylating) (EC 2.3.1.179, 2.3.1.180, 2.3.1.41), encoded by AUW17_RS08790 and AUW17_RS10900 and AUW17_RS11290 and AUW17_RS01265 and AUW17_RS02455.
- NADP + R-3-hydroxypalmitoyl-acyl-carrierprotein- <=> NADPH + 3-oxohexadecanoyl-acp in the cytosol. (3R)-3-Hydroxypalmitoyl-[acyl-carrier-protein]:NADP+ oxidoreductase (EC 1.1.1.100, 2.3.1.85, 2.3.1.86), encoded by AUW17_RS06010 and AUW17_RS04210.
- Octanoyl-ACP + Malonyl-acyl-carrierprotein- => CO2 + 3-oxodecanoyl-acp + ACP in the cytosol. Octanoyl-[acyl-carrier protein]:malonyl-[acyl-carrier-protein] C-acyltransferase (decarboxylating) (EC 2.3.1.179, 2.3.1.180, 2.3.1.41), encoded by AUW17_RS08790 and AUW17_RS10900 and AUW17_RS11290 and AUW17_RS01265 and AUW17_RS02455.
- NADP + (R)-3-Hydroxydecanoyl-[acyl-carrier protein] <=> NADPH + H+ + 3-oxodecanoyl-acp in the cytosol. (3R)-3-Hydroxydecanoyl-[acyl-carrier-protein]:NADP+ oxidoreductase (EC 1.1.1.100, 2.3.1.85, 2.3.1.86), encoded by AUW17_RS06010 and AUW17_RS04210.
- NADH + 2 H+ + (2E)-Decenoyl-[acp] => NAD + Decanoyl-ACP in the cytosol. Decanoyl-[acyl-carrier protein]:malonyl-CoA C-acyltransferase(decarboxylating, oxoacyl- and enoyl-reducing) (EC 1.3.1.9, 2.3.1.86), encoded by AUW17_RS07550.
- NADH + 2 H+ + But-2-enoyl-[acyl-carrier protein] => NAD + Butyryl-ACP in the cytosol. Butyryl-[acyl-carrier protein]:malonyl-CoA C-acyltransferase(decarboxylating, oxoacyl- and enoyl-reducing) (EC 1.3.1.9, 2.3.1.86), encoded by AUW17_RS07550.
- NADH + H+ + (2E)-Octadecenoyl-[acp] <=> NAD + Stearoyl-[acyl-carrier protein] in the cytosol. rxn07579 (EC 1.3.1.-, 1.3.1.9), encoded by AUW17_RS07550.
- ATP + CoA + hexadecenoate => PPi + AMP + Hexadecenoyl-CoA in the cytosol. fatty-acid--CoA ligase (hexadecenoate), peroxisomal, encoded by AUW17_RS07295.
- NADH + H+ + (2E)-Octenoyl-[acp] => NAD + Octanoyl-ACP in the cytosol. Octanoyl-[acyl-carrier protein]:malonyl-CoA C-acyltransferase(decarboxylating, oxoacyl- and enoyl-reducing) (EC 1.3.1.9, 2.3.1.86), encoded by AUW17_RS07550.
- ATP + CoA + Palmitate => PPi + AMP + H+ + Palmitoyl-CoA in the cytosol. Palmitate:CoA ligase (AMP-forming) (EC 6.2.1.3), encoded by AUW17_RS07295.
- NADH + H+ + (2E)-Hexadecenoyl-[acp] => NAD + hexadecanoyl-acp in the cytosol. Hexadecanoyl-[acyl-carrier protein]:malonyl-CoA C-acyltransferase(decarboxylating, oxoacyl- and enoyl-reducing) (EC 1.3.1.9, 2.3.1.86), encoded by AUW17_RS07550.
- NADH + 2 H+ + (2E)-Tetradecenoyl-[acp] => NAD + Myristoyl-ACP in the cytosol. Tetradecanoyl-[acyl-carrier protein]:malonyl-CoA C-acyltransferase(decarboxylating, oxoacyl- and enoyl-reducing) (EC 1.3.1.9, 2.3.1.86), encoded by AUW17_RS07550.
- NADH + H+ + (2E)-Hexenoyl-[acp] => NAD + Hexanoyl-ACP in the cytosol. Hexanoyl-[acyl-carrier protein]:malonyl-CoA C-acyltransferase(decarboxylating, oxoacyl- and enoyl-reducing) (EC 1.3.1.9, 2.3.1.86), encoded by AUW17_RS07550.

Genes: AUW17_RS08790, AUW17_RS10900, AUW17_RS11290, AUW17_RS01265, AUW17_RS02455, AUW17_RS10910, AUW17_RS10905, AUW17_RS07550, AUW17_RS11120, AUW17_RS06010, AUW17_RS04210, AUW17_RS07295